# Fatty acid metabolism - Hydrogenovibrio thermophilus
KEGG pathway htr01212
Organism: Hydrogenovibrio thermophilus (Prokaryotes > Bacteria > other Gammaproteobacteria > Hydrogenovibrio)
Projected from a reference pathway through KEGG orthologs, so not all of it need apply to this organism.
Class: Pathway map

## Fatty acid biosynthesis, elongation (module M00083, complete in this genome)
1. Acetyl-[acyl-carrier protein] + Malonyl-[acyl-carrier protein] => Acetoacetyl-[acp]. Acetyl-[acyl-carrier protein] + Malonyl-[acyl-carrier protein] <=> Acetoacetyl-[acp] + CO2 + Acyl-carrier protein (R04355, EC 2.3.1.179, 2.3.1.41). Catalysed by 3-oxoacyl-[acyl-carrier-protein] synthase I: EPV75_00090, EPV75_10695; 3-oxoacyl-[acyl-carrier-protein] synthase II: fabF (EPV75_04005).
2. Acetoacetyl-[acp] => (3R)-3-Hydroxybutanoyl-[acyl-carrier protein]. (3R)-3-Hydroxybutanoyl-[acyl-carrier protein] + NADP+ <=> Acetoacetyl-[acp] + NADPH + H+ (R04533, EC 1.1.1.100). Catalysed by 3-oxoacyl-[acyl-carrier protein] reductase: fabG (EPV75_00105), fabG (EPV75_03995), EPV75_05315, fabG (EPV75_09745).
3. (3R)-3-Hydroxybutanoyl-[acyl-carrier protein] => But-2-enoyl-[acyl-carrier protein]. (3R)-3-Hydroxybutanoyl-[acyl-carrier protein] <=> But-2-enoyl-[acyl-carrier protein] + H2O (R04428, EC 4.2.1.59). Catalysed by 3-hydroxyacyl-[acyl-carrier protein] dehydratase / trans-2-decenoyl-[acyl-carrier protein] isomerase: fabA (EPV75_10700); 3-hydroxyacyl-[acyl-carrier-protein] dehydratase: EPV75_00190, fabZ (EPV75_07030).
4. But-2-enoyl-[acyl-carrier protein] => Butyryl-[acp]. Butyryl-[acp] + NAD+ <=> But-2-enoyl-[acyl-carrier protein] + NADH + H+ (R04429, EC 1.3.1.9). Catalysed by enoyl-[acyl-carrier protein] reductase I: EPV75_06510. Alternatively: Butyryl-[acp] + NADP+ <=> But-2-enoyl-[acyl-carrier protein] + NADPH + H+ (R04430, EC 1.3.1.10). Catalysed by enoyl-[acyl-carrier protein] reductase I: EPV75_06510.
5. Butyryl-[acp] + Malonyl-[acyl-carrier protein] => 3-Oxohexanoyl-[acp]. Butyryl-[acp] + Malonyl-[acyl-carrier protein] <=> 3-Oxohexanoyl-[acp] + CO2 + Acyl-carrier protein (R04952, EC 2.3.1.179, 2.3.1.41). Catalysed by 3-oxoacyl-[acyl-carrier-protein] synthase I: EPV75_00090, EPV75_10695; 3-oxoacyl-[acyl-carrier-protein] synthase II: fabF.
6. 3-Oxohexanoyl-[acp] => (3R)-3-Hydroxyhexanoyl-[acyl-carrier protein]. (3R)-3-Hydroxyhexanoyl-[acyl-carrier protein] + NADP+ <=> 3-Oxohexanoyl-[acp] + NADPH + H+ (R04953, EC 1.1.1.100). Catalysed by 3-oxoacyl-[acyl-carrier protein] reductase: fabG, EPV75_05315.
7. (3R)-3-Hydroxyhexanoyl-[acyl-carrier protein] => trans-Hex-2-enoyl-[acp]. (3R)-3-Hydroxyhexanoyl-[acyl-carrier protein] <=> trans-Hex-2-enoyl-[acp] + H2O (R04954, EC 4.2.1.59). Catalysed by 3-hydroxyacyl-[acyl-carrier protein] dehydratase / trans-2-decenoyl-[acyl-carrier protein] isomerase: fabA; 3-hydroxyacyl-[acyl-carrier-protein] dehydratase: EPV75_00190, fabZ.
8. trans-Hex-2-enoyl-[acp] => Hexanoyl-[acp]. Hexanoyl-[acp] + NAD+ <=> trans-Hex-2-enoyl-[acp] + NADH + H+ (R04955, EC 1.3.1.9). Catalysed by enoyl-[acyl-carrier protein] reductase I: EPV75_06510. Alternatively: Hexanoyl-[acp] + NADP+ <=> trans-Hex-2-enoyl-[acp] + NADPH + H+ (R04956, EC 1.3.1.10). Catalysed by enoyl-[acyl-carrier protein] reductase I: EPV75_06510.
9. Hexanoyl-[acp] + Malonyl-[acyl-carrier protein] => 3-Oxooctanoyl-[acp]. Hexanoyl-[acp] + Malonyl-[acyl-carrier protein] <=> 3-Oxooctanoyl-[acp] + CO2 + Acyl-carrier protein (R04957, EC 2.3.1.179, 2.3.1.41). Catalysed by 3-oxoacyl-[acyl-carrier-protein] synthase I: EPV75_00090, EPV75_10695; 3-oxoacyl-[acyl-carrier-protein] synthase II: fabF.
10. 3-Oxooctanoyl-[acp] => (3R)-3-Hydroxyoctanoyl-[acyl-carrier protein]. (3R)-3-Hydroxyoctanoyl-[acyl-carrier protein] + NADP+ <=> 3-Oxooctanoyl-[acp] + NADPH + H+ (R04536, EC 1.1.1.100). Catalysed by 3-oxoacyl-[acyl-carrier protein] reductase: fabG, EPV75_05315.
11. (3R)-3-Hydroxyoctanoyl-[acyl-carrier protein] => trans-Oct-2-enoyl-[acp]. (3R)-3-Hydroxyoctanoyl-[acyl-carrier protein] <=> trans-Oct-2-enoyl-[acp] + H2O (R04537, EC 4.2.1.59). Catalysed by 3-hydroxyacyl-[acyl-carrier protein] dehydratase / trans-2-decenoyl-[acyl-carrier protein] isomerase: fabA; 3-hydroxyacyl-[acyl-carrier-protein] dehydratase: EPV75_00190, fabZ.
12. trans-Oct-2-enoyl-[acp] => Octanoyl-[acp]. Octanoyl-[acp] + NAD+ <=> trans-Oct-2-enoyl-[acp] + NADH + H+ (R04958, EC 1.3.1.9). Catalysed by enoyl-[acyl-carrier protein] reductase I: EPV75_06510. Alternatively: Octanoyl-[acp] + NADP+ <=> trans-Oct-2-enoyl-[acp] + NADPH + H+ (R04959, EC 1.3.1.10). Catalysed by enoyl-[acyl-carrier protein] reductase I: EPV75_06510.
13. Octanoyl-[acp] + Malonyl-[acyl-carrier protein] => 3-Oxodecanoyl-[acp]. Octanoyl-[acp] + Malonyl-[acyl-carrier protein] <=> 3-Oxodecanoyl-[acp] + CO2 + Acyl-carrier protein (R04960, EC 2.3.1.179, 2.3.1.41). Catalysed by 3-oxoacyl-[acyl-carrier-protein] synthase I: EPV75_00090, EPV75_10695; 3-oxoacyl-[acyl-carrier-protein] synthase II: fabF.
14. 3-Oxodecanoyl-[acp] => (3R)-3-Hydroxydecanoyl-[acyl-carrier protein]. (3R)-3-Hydroxydecanoyl-[acyl-carrier protein] + NADP+ <=> 3-Oxodecanoyl-[acp] + NADPH (R04534, EC 1.1.1.100). Catalysed by 3-oxoacyl-[acyl-carrier protein] reductase: fabG, EPV75_05315.
15. (3R)-3-Hydroxydecanoyl-[acyl-carrier protein] => trans-Dec-2-enoyl-[acp]. (3R)-3-Hydroxydecanoyl-[acyl-carrier protein] <=> trans-Dec-2-enoyl-[acp] + H2O (R04535, EC 4.2.1.59). Catalysed by 3-hydroxyacyl-[acyl-carrier protein] dehydratase / trans-2-decenoyl-[acyl-carrier protein] isomerase: fabA; 3-hydroxyacyl-[acyl-carrier-protein] dehydratase: EPV75_00190, fabZ.
16. trans-Dec-2-enoyl-[acp] => Decanoyl-[acp]. Decanoyl-[acp] + NAD+ <=> trans-Dec-2-enoyl-[acp] + NADH + H+ (R04961, EC 1.3.1.9). Catalysed by enoyl-[acyl-carrier protein] reductase I: EPV75_06510. Alternatively: Decanoyl-[acp] + NADP+ <=> trans-Dec-2-enoyl-[acp] + NADPH + H+ (R04962, EC 1.3.1.10). Catalysed by enoyl-[acyl-carrier protein] reductase I: EPV75_06510.
17. Decanoyl-[acp] + Malonyl-[acyl-carrier protein] => 3-Oxododecanoyl-[acp]. Decanoyl-[acp] + Malonyl-[acyl-carrier protein] <=> 3-Oxododecanoyl-[acp] + CO2 + Acyl-carrier protein (R04963, EC 2.3.1.179, 2.3.1.41). Catalysed by 3-oxoacyl-[acyl-carrier-protein] synthase I: EPV75_00090, EPV75_10695; 3-oxoacyl-[acyl-carrier-protein] synthase II: fabF.
18. 3-Oxododecanoyl-[acp] => (3R)-3-Hydroxydodecanoyl-[acyl-carrier protein]. (3R)-3-Hydroxydodecanoyl-[acyl-carrier protein] + NADP+ <=> 3-Oxododecanoyl-[acp] + NADPH + H+ (R04964, EC 1.1.1.100). Catalysed by 3-oxoacyl-[acyl-carrier protein] reductase: fabG, EPV75_05315.
19. (3R)-3-Hydroxydodecanoyl-[acyl-carrier protein] => trans-Dodec-2-enoyl-[acp]. (3R)-3-Hydroxydodecanoyl-[acyl-carrier protein] <=> trans-Dodec-2-enoyl-[acp] + H2O (R04965, EC 4.2.1.59). Catalysed by 3-hydroxyacyl-[acyl-carrier protein] dehydratase / trans-2-decenoyl-[acyl-carrier protein] isomerase: fabA; 3-hydroxyacyl-[acyl-carrier-protein] dehydratase: EPV75_00190, fabZ.
20. trans-Dodec-2-enoyl-[acp] => Dodecanoyl-[acyl-carrier protein]. Dodecanoyl-[acyl-carrier protein] + NAD+ <=> trans-Dodec-2-enoyl-[acp] + NADH + H+ (R04724, EC 1.3.1.9). Catalysed by enoyl-[acyl-carrier protein] reductase I: EPV75_06510. Alternatively: Dodecanoyl-[acyl-carrier protein] + NADP+ <=> trans-Dodec-2-enoyl-[acp] + NADPH + H+ (R04725, EC 1.3.1.10). Catalysed by enoyl-[acyl-carrier protein] reductase I: EPV75_06510.
21. Dodecanoyl-[acyl-carrier protein] + Malonyl-[acyl-carrier protein] => 3-Oxotetradecanoyl-[acp]. Dodecanoyl-[acyl-carrier protein] + Malonyl-[acyl-carrier protein] <=> 3-Oxotetradecanoyl-[acp] + CO2 + Acyl-carrier protein (R04726, EC 2.3.1.179, 2.3.1.41). Catalysed by 3-oxoacyl-[acyl-carrier-protein] synthase I: EPV75_00090, EPV75_10695; 3-oxoacyl-[acyl-carrier-protein] synthase II: fabF.
22. 3-Oxotetradecanoyl-[acp] => (3R)-3-Hydroxytetradecanoyl-[acyl-carrier protein]. (3R)-3-Hydroxytetradecanoyl-[acyl-carrier protein] + NADP+ <=> 3-Oxotetradecanoyl-[acp] + NADPH + H+ (R04566, EC 1.1.1.100). Catalysed by 3-oxoacyl-[acyl-carrier protein] reductase: fabG, EPV75_05315.
23. (3R)-3-Hydroxytetradecanoyl-[acyl-carrier protein] => trans-Tetradec-2-enoyl-[acp]. (3R)-3-Hydroxytetradecanoyl-[acyl-carrier protein] <=> trans-Tetradec-2-enoyl-[acp] + H2O (R04568, EC 4.2.1.59). Catalysed by 3-hydroxyacyl-[acyl-carrier protein] dehydratase / trans-2-decenoyl-[acyl-carrier protein] isomerase: fabA; 3-hydroxyacyl-[acyl-carrier-protein] dehydratase: EPV75_00190, fabZ.
24. trans-Tetradec-2-enoyl-[acp] => Tetradecanoyl-[acp]. Tetradecanoyl-[acp] + NAD+ <=> trans-Tetradec-2-enoyl-[acp] + NADH + H+ (R04966, EC 1.3.1.9). Catalysed by enoyl-[acyl-carrier protein] reductase I: EPV75_06510. Alternatively: Tetradecanoyl-[acp] + NADP+ <=> trans-Tetradec-2-enoyl-[acp] + NADPH + H+ (R04967, EC 1.3.1.10). Catalysed by enoyl-[acyl-carrier protein] reductase I: EPV75_06510.
25. Tetradecanoyl-[acp] + Malonyl-[acyl-carrier protein] => 3-Oxohexadecanoyl-[acp]. Tetradecanoyl-[acp] + Malonyl-[acyl-carrier protein] <=> 3-Oxohexadecanoyl-[acp] + CO2 + Acyl-carrier protein (R04968, EC 2.3.1.179, 2.3.1.41). Catalysed by 3-oxoacyl-[acyl-carrier-protein] synthase I: EPV75_00090, EPV75_10695; 3-oxoacyl-[acyl-carrier-protein] synthase II: fabF.
26. 3-Oxohexadecanoyl-[acp] => (3R)-3-Hydroxypalmitoyl-[acyl-carrier protein]. (3R)-3-Hydroxypalmitoyl-[acyl-carrier protein] + NADP+ <=> 3-Oxohexadecanoyl-[acp] + NADPH + H+ (R04543, EC 1.1.1.100). Catalysed by 3-oxoacyl-[acyl-carrier protein] reductase: fabG, EPV75_05315.
27. (3R)-3-Hydroxypalmitoyl-[acyl-carrier protein] => trans-Hexadec-2-enoyl-[acp]. (3R)-3-Hydroxypalmitoyl-[acyl-carrier protein] <=> trans-Hexadec-2-enoyl-[acp] + H2O (R04544, EC 4.2.1.59). Catalysed by 3-hydroxyacyl-[acyl-carrier protein] dehydratase / trans-2-decenoyl-[acyl-carrier protein] isomerase: fabA; 3-hydroxyacyl-[acyl-carrier-protein] dehydratase: EPV75_00190, fabZ.
28. trans-Hexadec-2-enoyl-[acp] => Hexadecanoyl-[acp]. Hexadecanoyl-[acp] + NAD+ <=> trans-Hexadec-2-enoyl-[acp] + NADH + H+ (R04969, EC 1.3.1.9). Catalysed by enoyl-[acyl-carrier protein] reductase I: EPV75_06510. Alternatively: Hexadecanoyl-[acp] + NADP+ <=> trans-Hexadec-2-enoyl-[acp] + NADPH + H+ (R04970, EC 1.3.1.10). Catalysed by enoyl-[acyl-carrier protein] reductase I: EPV75_06510.

## Fatty acid biosynthesis, initiation (module M00082, complete in this genome)
1. Acetyl-CoA => Malonyl-CoA. ATP + Acetyl-CoA + HCO3- <=> ADP + Orthophosphate + Malonyl-CoA (R00742, EC 6.4.1.2). Catalysed by acetyl-CoA carboxylase, biotin carboxylase subunit: accC (EPV75_02820); acetyl-CoA carboxylase carboxyl transferase subunit alpha: accA (EPV75_06975); acetyl-CoA carboxylase carboxyl transferase subunit beta: EPV75_04580; acetyl-CoA carboxylase biotin carboxyl carrier protein: EPV75_02825.
2. Malonyl-CoA => Malonyl-[acyl-carrier protein]. Malonyl-CoA + Acyl-carrier protein <=> CoA + Malonyl-[acyl-carrier protein] (R01626, EC 2.3.1.39). Catalysed by [acyl-carrier-protein] S-malonyltransferase: fabD (EPV75_03990).
3. From the substrate of step 1: Acetyl-CoA => Acetyl-[acyl-carrier protein]. Reaction R01624. No gene is listed for this step.
4. Acetyl-[acyl-carrier protein] + Malonyl-[acyl-carrier protein] => Acetoacetyl-[acp]. Reaction R04355 (EPV75_00090, EPV75_10695, fabF), as in step 1 of module M00083.
* Alternative to steps 3-4: Acetyl-CoA + Malonyl-[acyl-carrier protein] => Acetoacetyl-[acp]. Acetyl-CoA + Malonyl-[acyl-carrier protein] <=> Acetoacetyl-[acp] + CoA + CO2 (R10707, EC 2.3.1.180). Catalysed by 3-oxoacyl-[acyl-carrier-protein] synthase III: EPV75_00130, EPV75_03985.

## Further reactions
* Hexadecanoyl-[acp] => 3-Oxostearoyl-[acp]. Hexadecanoyl-[acp] + Malonyl-[acyl-carrier protein] <=> 3-Oxostearoyl-[acp] + Acyl-carrier protein + CO2 (R07762, EC 2.3.1.179, 2.3.1.41). Catalysed by 3-oxoacyl-[acyl-carrier-protein] synthase I: EPV75_00090, EPV75_10695; 3-oxoacyl-[acyl-carrier-protein] synthase II: fabF.
* 3-Oxostearoyl-[acp] => (3R)-3-Hydroxyoctadecanoyl-[acyl-carrier protein]. 3-Oxostearoyl-[acp] + NADPH + H+ <=> (3R)-3-Hydroxyoctadecanoyl-[acyl-carrier protein] + NADP+ (R07763, EC 1.1.1.100). Catalysed by 3-oxoacyl-[acyl-carrier protein] reductase: fabG, EPV75_05315.
* (3R)-3-Hydroxyoctadecanoyl-[acyl-carrier protein] => (2E)-Octadecenoyl-[acp]. (3R)-3-Hydroxyoctadecanoyl-[acyl-carrier protein] <=> (2E)-Octadecenoyl-[acp] + H2O (R07764, EC 2.3.1.-, 4.2.1.-). Catalysed by 3-hydroxyacyl-[acyl-carrier-protein] dehydratase: EPV75_00190, fabZ.
* (2E)-Octadecenoyl-[acp] => Octadecanoyl-[acyl-carrier protein]. (2E)-Octadecenoyl-[acp] + NADH + H+ <=> Octadecanoyl-[acyl-carrier protein] + NAD+ (R07765, EC 1.3.1.9). Catalysed by enoyl-[acyl-carrier protein] reductase I: EPV75_06510.

## Modules complete in this genome
* Fatty acid biosynthesis, initiation (M00082)
* Fatty acid biosynthesis, elongation (M00083)
